Reactions with no subsystem in Listeria monocytogenes J0161 (part 4 of 4)
Subsystem of Listeria_monocytogenes_J0161_SEED_model (yw595/SEED), a genome-scale metabolic model of Listeria monocytogenes J0161. It holds 573 reactions and 347 genes.

reaction | equation | compartment | EC | gene rule | PMID
rxn05534: Dipeptide transport via ABC system (gly-glu) | H2O [cytosol] + ATP [cytosol] + gly-glu-L [extracellular] => ADP [cytosol] + Phosphate [cytosol] + H+ [cytosol] + gly-glu-L [cytosol] | several | - | (peg.2169) or (peg.2170) or (peg.2182) or (peg.257) or (peg.258) or (peg.2776) or (peg.2777) or (peg.2778) or (peg.2779) or (peg.2780) or (peg.467) or (peg.914) | -
rxn05175: Spermidine-ABC transport | H2O [cytosol] + ATP [cytosol] + Spermidine [extracellular] => ADP [cytosol] + Phosphate [cytosol] + H+ [cytosol] + Spermidine [cytosol] | several | 3.6.3.31 | peg.2982 and peg.2983 and peg.2984 and peg.2985 | -
rxn09264: Spermidine acetyltransferase | Acetyl-CoA + Spermidine => CoA + H+ + N1-Acetylspermidine | cytosol | 2.3.1.57 | peg.2027 | -
rxn09265: Spermidine acetyltransferase (N8) | Acetyl-CoA + Spermidine => CoA + H+ + N8-Acetylspermidine | cytosol | 2.3.1.57 | peg.2027 | -
rxn05618: manganese transport in via proton symport | Mn2+ [extracellular] + H+ [extracellular] => Mn2+ [cytosol] + H+ [cytosol] | several | 2.A.55.-.- | peg.1167 | -
rxn05559: formate transport in via proton symport | Formate [extracellular] + H+ [extracellular] <=> Formate [cytosol] + H+ [cytosol] | several | - | (peg.1339) or (peg.1630) | -
rxn00371: Formate:NAD+ oxidoreductase | NAD + Formate => NADH + CO2 | cytosol | 1.2.1.2 | (peg.896) or (peg.898) | -
rxn12849: Gly-Leu ABC transporters | H2O [cytosol] + ATP [cytosol] + Gly-Leu [extracellular] => ADP [cytosol] + Phosphate [cytosol] + Gly-Leu [cytosol] | several | 3.A.1.5.- | (peg.2169) or (peg.2170) or (peg.2182) or (peg.257) or (peg.258) or (peg.2776) or (peg.2777) or (peg.2778) or (peg.2779) or (peg.2780) or (peg.467) or (peg.914) | -
rxn00206: Superoxide:superoxide oxidoreductase | 2 O2- => O2 + H2O2 | cytosol | 1.15.1.1 | peg.1183 | -
rxn05149: Manganese-ABC transport | H2O [cytosol] + ATP [cytosol] + Mn2+ [extracellular] => ADP [cytosol] + Phosphate [cytosol] + Mn2+ [cytosol] + H+ [cytosol] | several | 3.6.3.35, 3.A.1.15.-, 7.2.2.c | (peg.51 and peg.52 and peg.54) or (peg.51 and peg.53 and peg.54) | -
rxn05619: molybdate transport via ABC system | H2O [cytosol] + ATP [cytosol] + Molybdate [extracellular] => ADP [cytosol] + Phosphate [cytosol] + H+ [cytosol] + Molybdate [cytosol] | several | 3.6.3.29, 3.A.1.8.- | (peg.2526 and peg.2527) or (peg.2528) | -
rxn10344: Lead (Pb+2) ABC transporter | H2O [cytosol] + ATP [cytosol] + Pb [cytosol] => ADP [cytosol] + Phosphate [cytosol] + H+ [cytosol] + Pb [extracellular] | several | - | (peg.1558) or (peg.1682) or (peg.58) | -
rxn00365: ATP:cytidine 5'-phosphotransferase | ATP + Cytidine <=> ADP + CMP | cytosol | 2.7.1.48 | peg.1247 | -
rxn10474: cobalt transport in/out via permease (no H+) | Co2+ [extracellular] => Co2+ [cytosol] | several | - | peg.1690 and peg.2501 | -
rxn05551: ethanolamine transport in/out via proton symport | H+ [extracellular] + Aminoethanol [extracellular] => H+ [cytosol] + Aminoethanol [cytosol] | several | 2.A.3.5.- | peg.2384 | -
rxn05533: Dipeptide transport via ABC system (ala-asp) | H2O [cytosol] + ATP [cytosol] + ala-L-asp-L [extracellular] => ADP [cytosol] + Phosphate [cytosol] + H+ [cytosol] + ala-L-asp-L [cytosol] | several | 3.6.3.23, 3.A.1.5.- | (peg.2169) or (peg.2170) or (peg.2182) or (peg.257) or (peg.258) or (peg.2776) or (peg.2777) or (peg.2778) or (peg.2779) or (peg.2780) or (peg.467) or (peg.914) | -
rxn10315: isohexadecanoyl-lipoteichoic acid synthesis (n=24), linked, N-acetylglucosamine substituted | 24 UDP-N-acetylglucosamine + Isohexadecanoyllipoteichoic acid (n=24), linked, unsubstituted <=> 24 UDP + Isohexadecanoyllipoteichoic acid (n=24), linked, N-acetyl-D-glucosamine | cytosol | 2.7.8.- | (peg.2594) or (peg.557) | -
rxn00105: ATP:nicotinamide-nucleotide adenylyltransferase | ATP + Nicotinamide ribonucleotide <=> NAD + PPi | cytosol | 2.7.7.18 | peg.1236 | -
rxn06493: dihydrolipoylprotein:NAD+ oxidoreductase | NAD + Dihydrolipolprotein <=> NADH + H+ + Lipoylprotein | cytosol | 1.8.1.4 | (peg.1086 and peg.1087 and peg.2690) or (peg.2690) | -
rxn09674: L-lysine reversible transport via proton symport | L-Lysine [extracellular] + H+ [extracellular] => L-Lysine [cytosol] + H+ [cytosol] | several | - | peg.1846 | -
rxn03974: FMNH2:NAD+ oxidoreductase | NADH + FMN + H+ => NAD + FMNH2 | cytosol | 1.5.1.29 | peg.1387 | -
rxn00086: glutathione:NADP+ oxidoreductase | NADP + 2 GSH <=> NADPH + H+ + Oxidized glutathione | cytosol | 1.8.1.7 | (peg.1331) or (peg.1332) | -
rxn05596: potassium transport out via proton antiport | H+ [extracellular] + K+ [cytosol] <=> H+ [cytosol] + K+ [extracellular] | several | 2.A.37.-.- | peg.629 | -
rxn10174: maltohexaose transport via ABC system | H2O [cytosol] + ATP [cytosol] + Maltohexaose [extracellular] => ADP [cytosol] + Phosphate [cytosol] + H+ [cytosol] + Maltohexaose [cytosol] | several | - | (peg.1010) or (peg.1011) or (peg.1012) or (peg.3135) or (peg.346 and peg.347 and peg.348) | -
rxn05494: D-alanine transport in via proton symport | H+ [extracellular] + D-Alanine [extracellular] <=> H+ [cytosol] + D-Alanine [cytosol] | several | 2.A.3.1.- | peg.1833 | -
rxn10318: stearoyl-lipoteichoic acid synthesis (n=24), unlinked, D-alanine substituted | 24 ATP + 24 D-Alanine + Stearoyllipoteichoic acid (n=24), linked, unsubstituted => 24 PPi + 24 AMP + Stearoyllipoteichoic acid (n=24), linked, D-alanine substituted | cytosol | - | (peg.569) or (peg.570) | -
rxn10322: isopentadecanoyl-lipoteichoic acid synthesis (n=24), unlinked, D-alanine substituted | 24 ATP + 24 D-Alanine + Isopentadecanoyllipoteichoic acid (n=24), linked, unsubstituted => 24 PPi + 24 AMP + Isopentadecanoyllipoteichoic acid (n=24), linked, D-alanine substituted | cytosol | - | (peg.569) or (peg.570) | -
rxn10319: isoheptadecanoyl-lipoteichoic acid synthesis (n=24), unlinked, D-alanine substituted | 24 ATP + 24 D-Alanine + Isoheptadecanoyllipoteichoic acid (n=24), linked, unsubstituted => 24 PPi + 24 AMP + Isoheptadecanoyllipoteichoic acid (n=24), linked, D-alanine substituted | cytosol | - | (peg.569) or (peg.570) | -
rxn10316: palmitoyl-lipoteichoic acid synthesis (n=24), unlinked, D-alanine substituted | 24 ATP + 24 D-Alanine + Palmitoyllipoteichoic acid (n=24), linked, unsubstituted => 24 PPi + 24 AMP + Palmitoyllipoteichoic acid (n=24), linked, D-alanine substituted | cytosol | - | (peg.569) or (peg.570) | -
rxn10324: isohexadecanoyl-lipoteichoic acid synthesis (n=24), unlinked, D-alanine substituted | 24 ATP + 24 D-Alanine + Isohexadecanoyllipoteichoic acid (n=24), linked, unsubstituted => 24 PPi + 24 AMP + Isohexadecanoyllipoteichoic acid (n=24), linked, D-alanine substituted | cytosol | - | (peg.569) or (peg.570) | -
rxn10317: myristoyl-lipoteichoic acid synthesis (n=24), unlinked, D-alanine substituted | 24 ATP + 24 D-Alanine + Myristoyllipoteichoic acid (n=24), linked, unsubstituted => 24 PPi + 24 AMP + 2 H+ + Myristoyllipoteichoic acid (n=24), linked, D-alanine substituted | cytosol | - | (peg.569) or (peg.570) | -
rxn10320: anteisoheptadecanoyl-lipoteichoic acid synthesis (n=24), unlinked, D-alanine substituted | 24 ATP + 24 D-Alanine + Anteisoheptadecanoyllipoteichoic acid (n=24), linked, unsubstituted => 24 PPi + 24 AMP + Anteisoheptadecanoyllipoteichoic acid (n=24), linked, D-alanine substituted | cytosol | - | (peg.569) or (peg.570) | -
rxn10321: isotetradecanoyl-lipoteichoic acid synthesis (n=24), unlinked, D-alanine substituted | 24 ATP + 24 D-Alanine + Isotetradecanoyllipoteichoic acid (n=24), linked, unsubstituted => 24 PPi + 24 AMP + Isotetradecanoyllipoteichoic acid (n=24), linked, D-alanine substituted | cytosol | - | (peg.569) or (peg.570) | -
rxn10323: anteisopentadecanoyl-lipoteichoic acid synthesis (n=24), unlinked, D-alanine substituted | 24 ATP + H+ + 24 D-Alanine + Anteisopentadecanoyllipoteichoic acid (n=24), linked, unsubstituted => 24 PPi + 24 AMP + Anteisopentadecanoyllipoteichoic acid (n=24), linked, D-alanine substituted | cytosol | - | (peg.569) or (peg.570) | -
rxn00851: D-AlanineD-Alanine ligase (ADP-forming) | ATP + 2 D-Alanine => ADP + Phosphate + H+ + Ala-Ala | cytosol | 6.3.2.4 | (peg.3034) or (peg.3035) | -
rxn03164: UDP-N-acetylmuramoyl-L-alanyl-D-glutamyl-meso-2,6- | ATP + Ala-Ala + UDP-N-acetylmuramoyl-L-alanyl-D-gamma-glutamyl-meso-2-6-diaminopimelate => ADP + Phosphate + H+ + UDP-N-acetylmuramoyl-L-alanyl-D-glutamyl-6-carboxy-L-lysyl-D-alanyl- D-alanine | cytosol | 6.3.2.15 | peg.3036 | -
rxn05539: Dipeptide transport via ABC system (cgly) | H2O [cytosol] + ATP [cytosol] + Cys-Gly [extracellular] => ADP [cytosol] + Phosphate [cytosol] + H+ [cytosol] + Cys-Gly [cytosol] | several | 3.6.3.23, 3.A.1.5.- | (peg.2169) or (peg.2170) or (peg.2182) or (peg.257) or (peg.258) or (peg.2776) or (peg.2777) or (peg.2778) or (peg.2779) or (peg.2780) or (peg.467) or (peg.914) | -
rxn05165: L-Proline-ABC transport | H2O [cytosol] + ATP [cytosol] + L-Proline [extracellular] => ADP [cytosol] + Phosphate [cytosol] + H+ [cytosol] + L-Proline [cytosol] | several | 3.6.3.22 | (peg.1164) or (peg.1555) | -
rxn05170: Maltose-ABC transport | H2O [cytosol] + ATP [cytosol] + Maltose [extracellular] => ADP [cytosol] + Phosphate [cytosol] + H+ [cytosol] + Maltose [cytosol] | several | 3.6.3.18, 3.6.3.19, 3.A.1.1.- | (peg.1010) or (peg.1011) or (peg.1012) or (peg.218 and peg.3040) or (peg.3039 and peg.3040) or (peg.3135) or (peg.346 and peg.347 and peg.348) or (peg.477) | -
rxn12850: Gly-Phe ABC transporters | H2O [cytosol] + ATP [cytosol] + Gly-Phe [extracellular] => ADP [cytosol] + Phosphate [cytosol] + Gly-Phe [cytosol] | several | 3.A.1.5.- | (peg.2169) or (peg.2170) or (peg.2182) or (peg.257) or (peg.258) or (peg.2776) or (peg.2777) or (peg.2778) or (peg.2779) or (peg.2780) or (peg.467) or (peg.914) | -
rxn10046: menauinol oxidase (7:2 protons) | 0.5 O2 [cytosol] + 4 H+ [cytosol] + mql7 [cytosol] => H2O [cytosol] + 4 H+ [extracellular] + Menaquinone 7 [cytosol] | several | - | peg.2032 and peg.2033 and peg.2034 and peg.2035 | -
rxn05159: Choline-ABC transport | H2O [cytosol] + ATP [cytosol] + Choline [extracellular] => ADP [cytosol] + Phosphate [cytosol] + H+ [cytosol] + Choline [cytosol] | several | - | peg.1168 and peg.1169 and peg.1170 and peg.1171 | -
rxn05506: Arsenate transporter | Arsenate [cytosol] => Arsenate [extracellular] | several | - | peg.1034 | -
rxn10307: palmitoyl-lipoteichoic acid synthesis (n=24), linked, N-acetylglucosamine substituted | 24 UDP-N-acetylglucosamine + Palmitoyllipoteichoic acid (n=24), linked, unsubstituted <=> 24 UDP + Palmitoyllipoteichoic acid (n=24), linked, N-acetyl-D-glucosamine | cytosol | 2.7.8.- | (peg.2594) or (peg.557) | -
rxn10308: myristoyl-lipoteichoic acid synthesis (n=24), linked, N-acetylglucosamine substituted | 24 UDP-N-acetylglucosamine + Myristoyllipoteichoic acid (n=24), linked, unsubstituted <=> 24 UDP + Myristoyllipoteichoic acid (n=24), linked, N-acetyl-D-glucosamine | cytosol | 2.7.8.- | (peg.2594) or (peg.557) | -
rxn05192: Crotono-betaine ABC transport | H2O [cytosol] + ATP [cytosol] + crotonobetaine [extracellular] => ADP [cytosol] + Phosphate [cytosol] + H+ [cytosol] + crotonobetaine [cytosol] | several | - | (peg.1165 and peg.620) or (peg.620 and peg.621) or (peg.620 and peg.622) | -
rxn05184: Choline ABC transport | H2O [cytosol] + ATP [cytosol] + Choline sulfate [extracellular] => ADP [cytosol] + Phosphate [cytosol] + H+ [cytosol] + Choline sulfate [cytosol] | several | - | peg.1168 and peg.1169 and peg.1170 and peg.1171 | -
rxn03931 | H2O + DKDI => H+ + DKH | cytosol | 3.7.1.- | peg.2897 | -
rxn05163: Putrescine-ABC transport | H2O [cytosol] + ATP [cytosol] + Putrescine [extracellular] => ADP [cytosol] + Phosphate [cytosol] + H+ [cytosol] + Putrescine [cytosol] | several | 3.6.3.31 | peg.2982 and peg.2983 and peg.2984 and peg.2985 | -
rxn05515: Cobalamin uptake in via ABC transport | H2O [cytosol] + ATP [cytosol] + Vitamin B12r [extracellular] => ADP [cytosol] + Phosphate [cytosol] + H+ [cytosol] + Vitamin B12r [cytosol] | several | 3.6.3.33 | peg.2491 | -
rxn02788: 4-oxalocrotonate tautomerase | 2-Hydroxymuconate <=> 4-Oxalocrotonate | cytosol | 5.3.2.- | peg.919 | -
rxn01360: (S)-Dihydroorotate:oxygen oxidoreductase | O2 + S-Dihydroorotate => H2O2 + Orotate | cytosol | 1.3.3.1 | peg.36 and peg.37 | -
rxn01486: trans,trans-Farnesyl-diphosphate:isopentenyl-diphosphate | Isopentenyldiphosphate + Farnesyldiphosphate => PPi + Geranylgeranyl diphosphate | cytosol | 2.5.1.29 | (peg.139) or (peg.141) or (peg.405) or (peg.406) | -
rxn05287: GGTT | Isopentenyldiphosphate + Geranylgeranyl diphosphate => PPi + pendp | cytosol | 2.5.1.81 | (peg.139) or (peg.141) or (peg.405) or (peg.406) | -
rxn03892: PPTT | Isopentenyldiphosphate + pendp => PPi + all-trans-Hexaprenyl diphosphate | cytosol | 2.5.1.33 | (peg.139) or (peg.141) or (peg.405) or (peg.406) | -
rxn03891: trans-hexaprenyltranstransferase | Isopentenyldiphosphate + all-trans-Hexaprenyl diphosphate => PPi + all-trans-Heptaprenyl diphosphate | cytosol | 2.5.1.30 | (peg.139 and peg.141) or (peg.139 and peg.406) or (peg.141 and peg.405) or (peg.405 and peg.406) | -
rxn12008 | Isopentenyldiphosphate + all-trans-Heptaprenyl diphosphate => PPi + Farnesylfarnesylgeraniol | cytosol | 2.5.1.- | INITIALGAPFILLING | -
rxn08333: 1,4-dihydroxy-2-naphthoate octaprenyltransferase | H+ + 1-4-Dihydroxy-2-naphthoate + Farnesylfarnesylgeraniol => CO2 + PPi + 2-Demethylmenaquinol 8 | cytosol | 2.5.1.74 | peg.748 | -
rxn03893: Hydroxybenzoate octaprenyltransferase | 4-Hydroxybenzoate + Farnesylfarnesylgeraniol => PPi + 3-Octaprenyl-4-hydroxybenzoate | cytosol | 2.5.1.- | INITIALGAPFILLING | -
rxn03393: Octaprenyl-hydroxybenzoate decarboxylase | H+ + 3-Octaprenyl-4-hydroxybenzoate => CO2 + 2-Octaprenylphenol | cytosol | 4.1.1.- | INITIALGAPFILLING | -
rxn03394 | NADPH + O2 + H+ + 2-Octaprenylphenol => H2O + NADP + 2-Octaprenyl-6-hydroxyphenol | cytosol | 1.14.13.- | GAPFILLING | -
rxn05545: Dipeptide transport via ABC system (ala-thr) | H2O [cytosol] + ATP [cytosol] + ala-L-Thr-L [extracellular] => ADP [cytosol] + Phosphate [cytosol] + H+ [cytosol] + ala-L-Thr-L [cytosol] | several | 3.A.1.5.- | (peg.2169) or (peg.2170) or (peg.2182) or (peg.257) or (peg.258) or (peg.2776) or (peg.2777) or (peg.2778) or (peg.2779) or (peg.2780) or (peg.467) or (peg.914) | -
rxn10052: adenylate kinase (Inorganic triphosphate) | AMP + H+ + Triphosphate <=> ADP + PPi | cytosol | 2.7.4.3 | peg.436 | -
rxn05206: Potassium uptake | K+ [extracellular] <=> K+ [cytosol] | several | 1.A.1.-.- | peg.619 | -
rxn05183: D-Methionine-ABC transport | H2O [cytosol] + ATP [cytosol] + D-Methionine [extracellular] => ADP [cytosol] + Phosphate [cytosol] + H+ [cytosol] + D-Methionine [cytosol] | several | 7.4.2.j | (peg.2696 and peg.2697 and peg.2698) or (peg.2696 and peg.2697 and peg.484) or (peg.2696 and peg.2698 and peg.482) or (peg.2696 and peg.482 and peg.484) or (peg.2697 and peg.2698 and peg.483) or (peg.2697 and peg.483 and peg.484) or (peg.2698 and peg.482 and peg.483) or (peg.482 and peg.483 and peg.484) | -
rxn05541: Dipeptide transport via ABC system (ala-glu) | H2O [cytosol] + ATP [cytosol] + ala-L-glu-L [extracellular] => ADP [cytosol] + Phosphate [cytosol] + H+ [cytosol] + ala-L-glu-L [cytosol] | several | 3.A.1.5.- | (peg.2169) or (peg.2170) or (peg.2182) or (peg.257) or (peg.258) or (peg.2776) or (peg.2777) or (peg.2778) or (peg.2779) or (peg.2780) or (peg.467) or (peg.914) | -
rxn05547: Dipeptide transport via ABC system (gly-gln) | H2O [cytosol] + ATP [cytosol] + Gly-Gln [extracellular] => ADP [cytosol] + Phosphate [cytosol] + H+ [cytosol] + Gly-Gln [cytosol] | several | 3.6.3.23, 3.A.1.5.- | (peg.2169) or (peg.2170) or (peg.2182) or (peg.257) or (peg.258) or (peg.2776) or (peg.2777) or (peg.2778) or (peg.2779) or (peg.2780) or (peg.467) or (peg.914) | -
rxn05538: Dipeptide transport via ABC system (gly-pro-L) | H2O [cytosol] + ATP [cytosol] + gly-pro-L [extracellular] => ADP [cytosol] + Phosphate [cytosol] + H+ [cytosol] + gly-pro-L [cytosol] | several | 3.A.1.5.- | (peg.2169) or (peg.2170) or (peg.2182) or (peg.257) or (peg.258) or (peg.2776) or (peg.2777) or (peg.2778) or (peg.2779) or (peg.2780) or (peg.467) or (peg.914) | -
rxn12638: aminopeptidase | H2O + gly-pro-L => Glycine + H+ + L-Proline | cytosol | - | (peg.1093) or (peg.3110) | -
rxn05682: allantoin transport in via proton symport | H+ [extracellular] + Allantoin [extracellular] <=> H+ [cytosol] + Allantoin [cytosol] | several | - | peg.2963 | -
rxn05219: L-Methionine ABC transport | H2O [cytosol] + ATP [cytosol] + L-Methionine [extracellular] => ADP [cytosol] + Phosphate [cytosol] + L-Methionine [cytosol] + H+ [cytosol] | several | 3.6.3.22 | (peg.2696 and peg.2697 and peg.2698) or (peg.2696 and peg.2697 and peg.484) or (peg.2696 and peg.2698 and peg.482) or (peg.2696 and peg.482 and peg.484) or (peg.2697 and peg.2698 and peg.483) or (peg.2697 and peg.483 and peg.484) or (peg.2698 and peg.482 and peg.483) or (peg.482 and peg.483 and peg.484) | -
rxn02400: Nicotinate D-ribonucleotide phosphohydrolase | H2O + Nicotinate ribonucleotide => Phosphate + H+ + Nicotinate D-ribonucleoside | cytosol | 3.1.3.5 | peg.1415 | -
rxn10118: hydrogenase (ubiquinone-8: 2 protons) | 2 H+ [cytosol] + H2 [cytosol] + Ubiquinone-8 [cytosol] => 2 H+ [extracellular] + Ubiquinol-8 [cytosol] | several | 1.18.99.1 | peg.679 | -
rxn05517: cadminum transport out via antiport | H+ [extracellular] + K+ [extracellular] + Cd2+ [cytosol] <=> H+ [cytosol] + K+ [cytosol] + Cd2+ [extracellular] | several | - | peg.908 | -
rxn10312: isotetradecanoyl-lipoteichoic acid synthesis (n=24), linked, N-acetylglucosamine substituted | 24 UDP-N-acetylglucosamine + Isotetradecanoyllipoteichoic acid (n=24), linked, unsubstituted <=> 24 UDP + Isotetradecanoyllipoteichoic acid (n=24), linked, N-acetyl-D-glucosamine | cytosol | 2.7.8.- | (peg.2594) or (peg.557) | -
rxn01670: Nicotinamide ribonucleotide phosphohydrolase | H2O + Nicotinamide ribonucleotide => Phosphate + H+ + N-Ribosylnicotinamide | cytosol | 3.1.3.5 | peg.1415 | -
rxn01390: ATP:L-rhamnulose 1-phosphotransferase | ATP + L-Lyxulose <=> ADP + L-Xylulose 1-phosphate | cytosol | 2.7.1.5 | (peg.2009) or (peg.2010) | -
rxn00420: L-O-Phosphoserine phosphohydrolase | H2O + phosphoserine => Phosphate + L-Serine + H+ | cytosol | 3.1.3.3 | peg.3077 | -
rxn05546: Dipeptide transport via ABC system (gly-asn) | H2O [cytosol] + ATP [cytosol] + gly-asn-L [extracellular] => ADP [cytosol] + Phosphate [cytosol] + H+ [cytosol] + gly-asn-L [cytosol] | several | 3.A.1.5.- | (peg.2169) or (peg.2170) or (peg.2182) or (peg.257) or (peg.258) or (peg.2776) or (peg.2777) or (peg.2778) or (peg.2779) or (peg.2780) or (peg.467) or (peg.914) | -
rxn00001: Pyrophosphate phosphohydrolase | H2O + PPi => 2 Phosphate + 2 H+ | cytosol | 3.6.1.1 | peg.1193 | -
rxn10313: isopentadecanoyl-lipoteichoic acid synthesis (n=24), linked, N-acetylglucosamine substituted | 24 UDP-N-acetylglucosamine + Isopentadecanoyllipoteichoic acid (n=24), linked, unsubstituted <=> 24 UDP + Isopentadecanoyllipoteichoic acid (n=24), linked, N-acetyl-D-glucosamine | cytosol | 2.7.8.- | (peg.2594) or (peg.557) | -
rxn09989: Maltodextrin glucosidase (dextrin) | 5 H2O + Dextrin => 6 D-Glucose | cytosol | - | peg.857 | -
rxn05312: PIt6 | Phosphate [cytosol] + H+ [cytosol] => Phosphate [extracellular] + H+ [extracellular] | several | 2.A.20.-.- | (peg.2720) or (peg.2916) | -
rxn05516: cadmium transport out via ABC system | H2O [cytosol] + ATP [cytosol] + Cd2+ [cytosol] => ADP [cytosol] + Phosphate [cytosol] + H+ [cytosol] + Cd2+ [extracellular] | several | 3.6.3.3, 3.6.3.46, 3.A.3.-.- | (peg.1558) or (peg.1682) or (peg.58) | -
rxn05608: Maltotriose transport via ABC system | H2O [cytosol] + ATP [cytosol] + Amylotriose [extracellular] => ADP [cytosol] + Phosphate [cytosol] + H+ [cytosol] + Amylotriose [cytosol] | several | 3.6.3.18 | (peg.1010) or (peg.1011) or (peg.1012) or (peg.3135) or (peg.346 and peg.347 and peg.348) | -
rxn02898: O-Succinylbenzoyl-CoA 1,4-dihydroxy-2-naphthoate-lyase | Succinylbenzoyl-CoA => CoA + 1-4-Dihydroxy-2-naphthoate | cytosol | 4.1.3.36 | peg.744 | -
rxn00461: Phosphoenolpyruvate:UDP-N-acetyl-D-glucosamine | UDP-N-acetylglucosamine + Phosphoenolpyruvate <=> Phosphate + H+ + UDP-N-acetylglucosamine enolpyruvate | cytosol | 2.5.1.7 | (peg.2561) or (peg.2587) | -
rxn02285: UDP-N-acetylmuramate:NADP+ oxidoreductase | NADPH + H+ + UDP-N-acetylglucosamine enolpyruvate => NADP + UDP-MurNAc | cytosol | 1.1.1.158, 1.3.1.98 | (peg.1162) or (peg.1163) or (peg.1747) | -
rxn05527: cytosine transport in via proton symport | H+ [extracellular] + Cytosine [extracellular] <=> H+ [cytosol] + Cytosine [cytosol] | several | - | peg.2963 | -
rxn05540: Dipeptide transport via ABC system (ala-gln) | H2O [cytosol] + ATP [cytosol] + Ala-Gln [extracellular] => ADP [cytosol] + Phosphate [cytosol] + H+ [cytosol] + Ala-Gln [cytosol] | several | 3.6.3.23, 3.A.1.5.- | (peg.2169) or (peg.2170) or (peg.2182) or (peg.257) or (peg.258) or (peg.2776) or (peg.2777) or (peg.2778) or (peg.2779) or (peg.2780) or (peg.467) or (peg.914) | -
rxn08335: dihydoorotic acid dehydrogenase (quinone8) | S-Dihydroorotate + Ubiquinone-8 => Orotate + Ubiquinol-8 | cytosol | 1.3.3.1, 1.3.5.2 | peg.36 and peg.37 | -
rxn05645: riboflavin transport in/out via proton symport | H+ [extracellular] + Riboflavin [extracellular] <=> H+ [cytosol] + Riboflavin [cytosol] | several | - | peg.153 | -
rxn05625: nitrite transport in via proton symport | H+ [extracellular] + Nitrite [extracellular] <=> H+ [cytosol] + Nitrite [cytosol] | several | - | peg.1630 | -
rxn00062: ATP phosphohydrolase (protein-secreting) | H2O + ATP => ADP + Phosphate + H+ | cytosol | 3.6.1.3 | none (spontaneous) | -
rxn01208: 2-Oxo-4-methyl-3-carboxypentanoate decarboxylation | H+ + 2-isopropyl-3-oxosuccinate => CO2 + 4MOP | cytosol | - | none (spontaneous) | -
rxn04132 | H2O + 5-Hydroxyisourate => CO2 + (R)-Allantoin | cytosol | - | none (spontaneous) | -
rxn04133 | H2O + 5-Hydroxyisourate => CO2 + Allantoin | cytosol | - | none (spontaneous) | -
rxn05319: H2Ot5 | H2O [cytosol] => H2O [extracellular] | several | - | none (spontaneous) | -
rxn05467: CO2 transport via diffusion | CO2 [extracellular] <=> CO2 [cytosol] | several | - | none (spontaneous) | -
rxn05468: O2 transport via diffusion | O2 [extracellular] <=> O2 [cytosol] | several | - | none (spontaneous) | -
rxn02374: L-glutamate 5-semialdehyde dehydratase (spontaneous) | L-Glutamate5-semialdehyde => H2O + H+ + 1-Pyrroline-5-carboxylate | cytosol | - | none (spontaneous) | -
rxn05116 | H+ + 2-Amino-3-oxo-4-phosphonooxybutyrate => CO2 + 3-Amino-2-oxopropyl phosphate | cytosol | - | none (spontaneous) | -
rxn03012 | L-2-Amino-6-oxopimelate => H2O + H+ + tetrahydrodipicolinate | cytosol | 3.5.99.- | none (spontaneous) | -
rxn05064: carbamate hydro-lyase | 2 H+ + Carbamate <=> CO2 + NH3 | cytosol | 4.2.1.104 | none (spontaneous) | -
rxn02666: L-2-amino-3-oxobutanoate decarboxylation (spontaneous) | H+ + L-2-Amino-acetoacetate => CO2 + Aminoacetone | cytosol | - | none (spontaneous) | -
rxn04457 | H+ + 5-Hydroxy-2-oxo-4-ureido-2,5-dihydro-1H-imidazole-5-carboxylate => CO2 + (R)-Allantoin | cytosol | - | none (spontaneous) | -
rxn04456 | H+ + 5-Hydroxy-2-oxo-4-ureido-2,5-dihydro-1H-imidazole-5-carboxylate => CO2 + Allantoin | cytosol | 4.1.1.- | none (spontaneous) | -
rxn01664: 2-Aminoadipate 6-semialdehyde | 2-Aminoadipate 6-semialdehyde => H2O + H+ + delta1-Piperideine-6-L-carboxylate | cytosol | 1.4.1.18 | none (spontaneous) | -
rxn02916: 6-Amino-2-oxohexanoate cyclation | 2-Oxo-6-aminocaproate => H2O + H+ + delta1-Piperideine-2-carboxylate | cytosol | - | none (spontaneous) | -
rxn05667: Urea transport via facilitate diffusion | Urea [extracellular] <=> Urea [cytosol] | several | - | none (spontaneous) | -
rxn10473: chlorideion transport out via diffusion | Cl- [extracellular] <=> Cl- [cytosol] | several | - | UNIVERSAL | -
rxn10571: magnesium transport via ABC system | H2O [cytosol] + ATP [cytosol] + Mg_Mg [extracellular] => ADP [cytosol] + Phosphate [cytosol] + H+ [cytosol] + Mg_Mg [cytosol] | several | 3.6.3.2, 7.2.2.m | UNIVERSAL | -
rxn05195: Fe3+-ABC transport | H2O [cytosol] + ATP [cytosol] + fe3 [extracellular] => ADP [cytosol] + Phosphate [cytosol] + H+ [cytosol] + fe3 [cytosol] | several | 3.6.3.30, 7.2.2.e | UNIVERSAL | -
rxn10282: stearoyl-UDP-glucosyltransferase (monoglucosyl) | UDP-glucose + 1,2-Diacyl-sn-glycerol dioctadecanoyl <=> UDP + Monoglucosyl-1,2 distearoylglycerol | cytosol | - | INITIALGAPFILLING | -
rxn10273: stearoyl-UDP-glucosyltransferase (diglucosyl) | UDP-glucose + Monoglucosyl-1,2 distearoylglycerol <=> UDP + Diglucosyl-1,2 distearoylglycerol | cytosol | - | INITIALGAPFILLING | -
rxn10291: stearoyl-lipoteichoic acid synthesis (n=24), linked, unsubstituted | 24 CDPglycerol + Diglucosyl-1,2 distearoylglycerol <=> 24 CMP + Stearoyllipoteichoic acid (n=24), linked, unsubstituted | cytosol | 2.7.8.12 | INITIALGAPFILLING | -
rxn10309: stearoyl-lipoteichoic acid synthesis (n=24), linked, N-acetylglucosamine substituted | 24 UDP-N-acetylglucosamine + Stearoyllipoteichoic acid (n=24), linked, unsubstituted <=> 24 UDP + Stearoyllipoteichoic acid (n=24), linked, N-acetyl-D-glucosamine | cytosol | 2.7.8.- | (peg.2594) or (peg.557) | -
rxn10300: stearoyl-lipoteichoic acid synthesis (n=24), linked, glucose substituted | 24 UDP-glucose + Stearoyllipoteichoic acid (n=24), linked, unsubstituted <=> 24 UDP + Stearoyllipoteichoic acid (n=24), linked, glucose substituted | cytosol | 2.4.1.52 | INITIALGAPFILLING | -
rxn10283: isoheptadecanoyl-UDP-glucosyltransferase (monoglucosyl) | UDP-glucose + 1,2-Diisoheptadecanoyl-sn-glycerol <=> UDP + Monoglucosyl-1,2 diisoheptadecanoylglycerol | cytosol | - | INITIALGAPFILLING | -
rxn10274: isoheptadecanoyl-UDP-glucosyltransferase (diglucosyl) | UDP-glucose + Monoglucosyl-1,2 diisoheptadecanoylglycerol <=> UDP + Diglucosyl-1,2 diisoheptadecanoylglycerol | cytosol | - | INITIALGAPFILLING | -
rxn10292: isoheptadecanoyl-lipoteichoic acid synthesis (n=24), linked, unsubstituted | 24 CDPglycerol + Diglucosyl-1,2 diisoheptadecanoylglycerol <=> 24 CMP + Isoheptadecanoyllipoteichoic acid (n=24), linked, unsubstituted | cytosol | 2.7.8.12 | INITIALGAPFILLING | -
rxn10310: isoheptadecanoyl-lipoteichoic acid synthesis (n=24), linked, N-acetylglucosamine substituted | 24 UDP-N-acetylglucosamine + Isoheptadecanoyllipoteichoic acid (n=24), linked, unsubstituted <=> 24 UDP + Isoheptadecanoyllipoteichoic acid (n=24), linked, N-acetyl-D-glucosamine | cytosol | 2.7.8.- | (peg.2594) or (peg.557) | -
rxn10301: isoheptadecanoyl-lipoteichoic acid synthesis (n=24), linked, glucose substituted | 24 UDP-glucose + Isoheptadecanoyllipoteichoic acid (n=24), linked, unsubstituted <=> 24 UDP + Isoheptadecanoyllipoteichoic acid (n=24), linked, glucose substituted | cytosol | 2.4.1.52 | INITIALGAPFILLING | -
rxn10284: anteisoheptadecanoyl-UDP-glucosyltransferase (monoglucosyl) | UDP-glucose + 1,2-Dianteisoheptadecanoyl-sn-glycerol <=> UDP + Monoglucosyl-1,2 dianteisoheptadecanoylglycerol | cytosol | - | INITIALGAPFILLING | -
rxn10275: anteisoheptadecanoyl-UDP-glucosyltransferase (diglucosyl) | UDP-glucose + Monoglucosyl-1,2 dianteisoheptadecanoylglycerol <=> UDP + Diglucosyl-1,2 dianteisoheptadecanoylglycerol | cytosol | - | INITIALGAPFILLING | -
rxn10293: anteisoheptadecanoyl-lipoteichoic acid synthesis (n=24), linked, unsubstituted | 24 CDPglycerol + Diglucosyl-1,2 dianteisoheptadecanoylglycerol <=> 24 CMP + Anteisoheptadecanoyllipoteichoic acid (n=24), linked, unsubstituted | cytosol | 2.7.8.12 | INITIALGAPFILLING | -
rxn10311: anteisoheptadecanoyl-lipoteichoic acid synthesis (n=24), linked, N-acetylglucosamine substituted | 24 UDP-N-acetylglucosamine + Anteisoheptadecanoyllipoteichoic acid (n=24), linked, unsubstituted <=> 24 UDP + Anteisoheptadecanoyllipoteichoic acid (n=24), linked, N-acetyl-D-glucosamine | cytosol | 2.7.8.- | (peg.2594) or (peg.557) | -
rxn10302: anteisoheptadecanoyl-lipoteichoic acid synthesis (n=24), linked, glucose substituted | 24 UDP-glucose + Anteisoheptadecanoyllipoteichoic acid (n=24), linked, unsubstituted <=> 24 UDP + Anteisoheptadecanoyllipoteichoic acid (n=24), linked, glucose substituted | cytosol | 2.4.1.52 | INITIALGAPFILLING | -
rxn00966: chorismate pyruvate-lyase (4-hydroxybenzoate-forming) | Chorismate => Pyruvate + 4-Hydroxybenzoate | cytosol | 4.1.3.40 | GAPFILLING | -
rxn00979: glycolaldehyde:NAD+ oxidoreductase | H2O + NAD + Glycolaldehyde <=> NADH + 2 H+ + Glycolate | cytosol | 1.2.1.21 | GAPFILLING | -
rxn03167: 2-Amino-4-hydroxy-6-(erythro-1,2,3-trihydroxypropyl) | 3 H2O + 7,8-Dihydroneopterin 3'-triphosphate => 3 Phosphate + 3 H+ + Dihydroneopterin | cytosol | 3.1.3.1 | GAPFILLING | -
rxn04139: 2-Octaprenyl-3-methyl-6-methoxy-1,4-benzoquinone ,NADPH2:oxygen | NADPH + O2 + 2-Octaprenyl-3-methyl-6-methoxy-1,4-benzoquinone => H2O + NADP + 2-Octaprenyl-3-methyl-5-hydroxy-6-methoxy-1,4-benzoquinone | cytosol | 1.14.13.- | GAPFILLING | -
rxn10447: calcium transport via ABC system | H2O [cytosol] + ATP [cytosol] + Ca2+ [extracellular] => ADP [cytosol] + Phosphate [cytosol] + Ca2+ [cytosol] + H+ [cytosol] | several | 3.6.3.- | GAPFILLING | -
rxn02303: Coproporphyrinogen:oxygen oxidoreductase(decarboxylating) | O2 + 2 H+ + CoproporphyrinogenIII <=> 2 H2O + 2 CO2 + ProtoporphyrinogenIX | cytosol | 1.3.3.3 | peg.1223 | -
rxn05315: ZN2t4 | Zn2+ [cytosol] + H+ [extracellular] + K+ [extracellular] <=> Zn2+ [extracellular] + H+ [cytosol] + K+ [cytosol] | several | - | peg.908 | -
rxn05150: Zinc-ABC transport | H2O [cytosol] + ATP [cytosol] + Zn2+ [extracellular] => ADP [cytosol] + Phosphate [cytosol] + Zn2+ [cytosol] + H+ [cytosol] | several | 3.A.1.15.-, 7.2.2.s | (peg.1191 and peg.2183) or (peg.1191 and peg.741) or (peg.1191 and peg.742) or (peg.1192 and peg.2183) or (peg.1192 and peg.741) or (peg.1192 and peg.742) or (peg.2183 and peg.2184 and peg.2185) or (peg.2184 and peg.2185 and peg.741) or (peg.2184 and peg.2185 and peg.742) | -
rxn10481: Copper transport via ABC system | H2O [cytosol] + ATP [cytosol] + Cu2+ [extracellular] => ADP [cytosol] + Phosphate [cytosol] + Cu2+ [cytosol] + H+ [cytosol] | several | - | (peg.1558) or (peg.1682) or (peg.58) | -
rxn05528: Copper export via ATPase | H2O [cytosol] + ATP [cytosol] + Cu2+ [cytosol] => ADP [cytosol] + Phosphate [cytosol] + Cu2+ [extracellular] + H+ [cytosol] | several | 3.6.3.-, 3.6.3.4, 3.A.3.-.- | (peg.1558) or (peg.1682) or (peg.58) | -